Transport, Outer Membrane in Helicobacter canadensis MIT 98 5491
Subsystem of EMBL GEMs Helicobacter canadensis MIT 98 5491, a genome-scale metabolic model of Helicobacter canadensis MIT 98 5491. It holds 4 reactions and 2 genes.
The model file names no subsystems; reactions are grouped by the subsystem or pathway that their identifiers have in BiGG, VMH, KEGG or MetaCyc, so a group may be only a fragment of its pathway.

1. 4-Hydroxybenzoate transport (extracellular) (4HBZtex)
   4-Hydroxybenzoate [extracellular space] ⇌ 4-Hydroxybenzoate [periplasm]
   Genes: WP_006655115.1 or WP_006655581.1

2. Guanine transport via diffusion (extracellular to periplasm) (GUAtex)
   Guanine [extracellular space] ⇌ Guanine [periplasm]
   Genes: WP_006655115.1 or WP_006655581.1

3. Protoheme transport irreversible out via diffusion (periplasm to extracellular) (PHEMEtiex)
   Protoheme [periplasm] → Protoheme [extracellular space]

4. Toluene  outer membrane porin transport (TOLtex)
   Toluene [extracellular space] ⇌ Toluene [periplasm]
   Genes: WP_006655115.1 or WP_006655581.1

Genes: WP_006655115.1, WP_006655581.1